One subsystem of Path2Models BMID000000141427, a genome-scale metabolic model of Chlorobium tepidum (strain ATCC 49652 / DSM 12025 / TLS): 39 reactions and 48 genes.
The model assigns no subsystems; reactions are grouped by the KEGG pathway of their KEGG reaction, so a group may be only a fragment of its pathway. Arrows are two-way because the pipeline did not curate directions.

1. ATP:acetate phosphotransferase, EC 2.7.2.1, 2.7.2.15
   acetyl phosphate(2-) + ADP <-> acetate + ATP  (intracellular)
   Genes: CT1525 or MetaCyc_GHN0_1564_MONOMER

2. Acetaldehyde:NAD+ oxidoreductase, EC 1.17.1.4, 1.2.1.18, 1.2.1.19, 1.2.1.21, 1.2.1.22, 1.2.1.24, 1.2.1.28, 1.2.1.3, 1.2.1.31, 1.2.1.32, 1.2.1.36, 1.2.1.39, 1.2.1.41, 1.2.1.46, 1.2.1.47, 1.2.1.48, 1.2.1.5, 1.2.1.69, 1.2.1.8, 1.5.1.12
   H2O + acetaldehyde + NAD(+) <-> 2 H(+) + NADH(2-) + acetate  (intracellular)
   Genes: CT1886 or MetaCyc_GHN0_1612_MONOMER or MetaCyc_GHN0_1926_MONOMER

3. ATP:acetate adenylyltransferase, EC 6.2.1.1
   H(+) + acetate + ATP <-> diphosphate(3-) + acetyl AMP  (intracellular)
   Genes: CT1652

4. acetyl adenylate:CoA acetyltransferase, EC 6.2.1.1
   H(+) + AMP + acetyl-CoA(4-) <-> CoA + acetyl AMP  (intracellular)
   Genes: CT1652

5. ATP:pyruvate,phosphate phosphotransferase, EC 2.7.9.1
   pyruvate + ATP + phosphate <-> H(+) + diphosphate(3-) + AMP + phosphoenolpyruvate  (intracellular)
   Genes: CT1682 or MetaCyc_GHN0_1721_MONOMER

6. GTP:oxaloacetate carboxy-lyase (adding GTP;phosphoenolpyruvate-forming), EC 4.1.1.32
   H(+) + oxaloacetate + GTP <-> CO(2) + GDP(2-) + phosphoenolpyruvate  (intracellular)
   Genes: CT2232 or CT1640 or MetaCyc_GHN0_1679_MONOMER or MetaCyc_GHN0_2280_MONOMER

7. ITP:oxaloacetate carboxy-lyase (adding ITP; phosphoenolpyruvate-forming), EC 4.1.1.32, 4.1.1.49
   H(+) + CO(2) + phosphoenolpyruvate + IDP <-> ITP(3-) + oxaloacetate  (intracellular)
   Genes: CT2232 or CT1640

8. (S)-malate:NAD+ oxidoreductase, EC 1.1.1.299, 1.1.1.37, 1.1.1.38
   H(+) + NADH(2-) + oxaloacetate <-> NAD(+) + (S)-malate  (intracellular)
   Genes: CT1507 or MetaCyc_GHN0_1546_MONOMER

9. (S)-malate hydro-lyase (fumarate-forming), EC 4.2.1.2
   H2O + fumarate(2-) <-> (S)-malate  (intracellular)
   Genes: CT0833 or MetaCyc_GHN0_869_MONOMER

10. (S)-malate:NADP+ oxidoreductase, EC 1.1.1.299, 1.1.1.82
   H(+) + oxaloacetate + NADPH <-> NADP(+) + (S)-malate  (intracellular)
   Genes: CT1507

11. (S)-Malate:NADP+ oxidoreductase(oxaloacetate-decarboxylating), EC 1.1.1.38, 1.1.1.39, 1.1.1.40, 4.1.1.3
   CO(2) + pyruvate + NADPH <-> NADP(+) + (S)-malate  (intracellular)

12. (S)-malate:NAD+ oxidoreductase (decarboxylating), EC 1.1.1.38, 1.1.1.39, 1.1.1.40, 4.1.1.3
   NAD(+) + (S)-malate <-> NADH(2-) + CO(2) + pyruvate  (intracellular)

13. phosphate:oxaloacetate carboxy-lyase (adding phosphate;phosphoenolpyruvate-forming), EC 4.1.1.31
   H(+) + oxaloacetate + phosphate <-> CO(2) + H2O + phosphoenolpyruvate  (intracellular)
   Genes: CT1640 or CT2232

14. pyruvate:thiamin diphosphate acetaldehydetransferase (decarboxylating), EC 1.2.4.1, 2.2.1.6, 4.1.1.1
   H(+) + H(+) + pyruvate + Thiamine diphosphate <-> CO(2) + 2-Hydroxyethyl-ThPP  (intracellular)
   Genes: CT0617 or CT0618 or CT1298 or CT1961

15. R03270, EC 1.2.4.1
   H(+) + [Dihydrolipoyllysine-residue acetyltransferase] S-acetyldihydrolipoyllysine + Thiamine diphosphate <-> 2-Hydroxyethyl-ThPP + Enzyme N6-(lipoyl)lysine  (intracellular)
   Genes: CT1298 or CT1961

16. enzyme N6-(dihydrolipoyl)lysine:NAD+ oxidoreductase, EC 1.8.1.4
   H(+) + NADH(2-) + Enzyme N6-(lipoyl)lysine <-> dihydrolipoylprotein + NAD(+)  (intracellular)
   Genes: CT1298 or CT1961 or CT0162 or CT0163

17. acetyl-CoA:enzyme N6-(dihydrolipoyl)lysine S-acetyltransferase, EC 2.3.1.12
   dihydrolipoylprotein + acetyl-CoA(4-) <-> CoA + [Dihydrolipoyllysine-residue acetyltransferase] S-acetyldihydrolipoyllysine  (intracellular)
   Genes: CT1298 or CT1961

18. acetaldehyde:NAD+ oxidoreductase (CoA-acetylating), EC 1.2.1.10
   H(+) + NADH(2-) + acetyl-CoA(4-) <-> CoA + acetaldehyde + NAD(+)  (intracellular)
   Genes: MetaCyc_GHN0_1612_MONOMER or MetaCyc_GHN0_1926_MONOMER

19. Acetaldehyde:NADP+ oxidoreductase, EC 1.2.1.3, 1.2.1.4, 1.2.1.5
   H2O + NADP(+) + acetaldehyde <-> 2 H(+) + acetate + NADPH  (intracellular)
   Genes: CT1886

20. Acetyl phosphate phosphohydrolase, EC 3.6.1.7
   H2O + acetyl phosphate(2-) <-> H(+) + acetate + phosphate  (intracellular)
   Genes: CT0126

21. diphosphate:acetate phosphotransferase, EC 2.7.2.12
   acetyl phosphate(2-) + phosphate <-> diphosphate(3-) + acetate  (intracellular)
   Genes: CT1525

22. Acetate:CoA ligase (ADP-forming), EC 6.2.1.13
   CoA + acetate + ATP <-> acetyl-CoA(4-) + ADP + phosphate  (intracellular)
   Genes: CT1652 or MetaCyc_GHN0_1691_MONOMER

23. acetyl-CoA:3-methyl-2-oxobutanoate C-acetyltransferase (thioester-hydrolysing, carboxymethyl-forming), EC 2.3.3.13, 4.1.3.12
   H2O + acetyl-CoA(4-) + 3-methyl-2-oxobutanoate <-> H(+) + CoA + (2S)-2-isopropylmalate(2-)  (intracellular)
   Genes: CT0612 or CT2107 or MetaCyc_GHN0_637_MONOMER or MetaCyc_GHN0_2148_MONOMER

24. acetyl-CoA:2-oxoglutarate C-acetyltransferase (thioester-hydrolysing, carboxymethyl forming), EC 2.3.3.14, 4.1.3.21
   H2O + 2-oxoglutarate + acetyl-CoA(4-) <-> H(+) + (2R)-homocitrate + CoA  (intracellular)
   Genes: CT1528 or MetaCyc_GHN0_1567_MONOMER

25. Acetyl-CoA:carbon-dioxide ligase (ADP-forming), EC 6.4.1.2
   H(+) + malonyl-CoA(5-) + ADP + phosphate <-> acetyl-CoA(4-) + ATP + bicarbonate  (intracellular)
   Genes: CT0157 or CT0158 or CT0161 or CT1555

26. Pyruvate:carbon-dioxide ligase (ADP-forming), EC 6.4.1.1
   pyruvate + ATP + bicarbonate <-> H(+) + oxaloacetate + ADP + phosphate  (intracellular)
   Genes: CT0834

27. ATP:oxaloacetate carboxy-lyase (transphosphorylating;phosphoenolpyruvate-forming), EC 4.1.1.49
   CO(2) + ADP + phosphoenolpyruvate <-> ATP + oxaloacetate  (intracellular)
   Genes: CT1640 or CT2232 or MetaCyc_GHN0_1679_MONOMER

28. oxaloacetate carboxy-lyase (pyruvate-forming), EC 1.1.1.38, 1.1.1.40, 4.1.1.-, 4.1.1.3
   H(+) + oxaloacetate <-> CO(2) + pyruvate  (intracellular)
   Genes: CT0834 or MetaCyc_GHN0_870_MONOMER

29. pyruvate:ferredoxin 2-oxidoreductase (CoA-acetylating), EC 1.2.7.-, 1.2.7.1
   H(+) + CO(2) + reduced ferredoxin + acetyl-CoA(4-) <-> CoA + oxidized ferredoxin + pyruvate  (intracellular)
   Genes: CT1628 or CT1298 or CT1961

30. (R)-Lactate:ferricytochrome-c 2-oxidoreductase, EC 1.1.2.4
   2 H(+) + pyruvate + 2 ferrocytochrome c <-> 2 ferricytochrome c + (R)-lactate  (intracellular)
   Genes: CT0565

31. (R)-S-Lactoylglutathione hydrolase, EC 3.1.2.6
   H(+) + (R)-lactate + glutathione <-> (R)-S-lactoylglutathionate(1-) + H2O  (intracellular)
   Genes: CT2045 or MetaCyc_GHN0_2086_MONOMER

32. (R)-Lactate:NAD+ oxidoreductase, EC 1.1.1.28
   H(+) + NADH(2-) + pyruvate <-> (R)-lactate + NAD(+)  (intracellular)

33. (S)-Lactate:NAD+ oxidoreductase, EC 1.1.1.27
   H(+) + NADH(2-) + pyruvate <-> (S)-lactate + NAD(+)  (intracellular)
   Genes: MetaCyc_GHN0_1546_MONOMER

34. ATP:pyruvate 2-O-phosphotransferase, EC 2.7.1.40
   pyruvate + ATP <-> H(+) + ADP + phosphoenolpyruvate  (intracellular)
   Genes: CT2002

35. ATP:pyruvate,water phosphotransferase, EC 2.7.9.2
   H2O + pyruvate + ATP <-> 2 H(+) + AMP + phosphoenolpyruvate + phosphate  (intracellular)
   Genes: MetaCyc_GHN0_1721_MONOMER

36. diphosphate:oxaloacetate carboxy-lyase (transphosphorylating;phosphoenolpyruvate-forming), EC 4.1.1.38
   CO(2) + phosphoenolpyruvate + phosphate <-> diphosphate(3-) + oxaloacetate  (intracellular)
   Genes: MetaCyc_GHN0_1679_MONOMER

37. Acetyl-CoA:formate C-acetyltransferase, EC 1.97.1.4, 2.3.1.54
   CoA + pyruvate <-> acetyl-CoA(4-) + formate  (intracellular)
   Genes: CT1298 or CT1961

38. acetyl-CoA:phosphate acetyltransferase, EC 2.3.1.8
   CoA + acetyl phosphate(2-) <-> acetyl-CoA(4-) + phosphate  (intracellular)
   Genes: MetaCyc_GHN0_1122_MONOMER

39. Succinate:ubiquinone oxidoreductase, EC 1.3.5.1
   succinate(2-) + Ubiquinone <-> Ubiquinol + fumarate(2-)  (intracellular)
   Genes: CT2040 or CT2041 or CT2042 or CT2266 or CT2267 or CT2268

Subsystem: Pyruvate metabolism